One subsystem of AGORA2 Clostridium butyricum E4 str BoNT E BL5262, a genome-scale metabolic model of Clostridium butyricum E4 str BoNT E BL5262, version 2.01: 12 reactions and 9 genes.

1. 3,4-Dihydroxy-2-butanone-4-phosphate synthase, EC 4.1.99.12
   D-ribulose 5-phosphate(2-) -> 3,4-dihydroxy-2-butanone 4-phosphate + Formate + proton  (cytosol)
   Genes: 632245.3.3033_6.peg
   MetaNetX MNXR26412

2. riboflavin synthase, EC 2.5.1.9
   4-(1-D-Ribitylamino)-5-aminouracil + 3,4-dihydroxy-2-butanone 4-phosphate -> 6,7-Dimethyl-8-(1-D-ribityl)lumazine + 2 Water + hydrogenphosphate  (cytosol)
   Genes: 632245.3.3032_8.peg
   MetaNetX MNXR82301

3. riboflavin synthase, EC 2.5.1.9
   2 6,7-Dimethyl-8-(1-D-ribityl)lumazine -> 4-(1-D-Ribitylamino)-5-aminouracil + Riboflavin  (cytosol)
   Genes: 632245.3.3034_10.peg
   MetaNetX MNXR84099

4. Riboflavin Kinase, EC 2.7.1.26
   ATP + Riboflavin -> ADP + FMN + proton  (cytosol)
   Genes: 632245.3.3057_17_19.peg
   KEGG R00549; MetaNetX MNXR103429

5. FMN Adenylyltransferase, EC 2.7.7.2
   ATP + FMN + proton -> Flavin adenine dinucleotide oxidized + Diphosphate  (cytosol)
   Genes: 632245.3.3057_17_19.peg
   Rhea 17240; KEGG R00161; MetaNetX MNXR95501

6. diaminohydroxyphosphoribosylaminopryrimidine deaminase (25drapp), EC 3.5.4.26
   2,5-Diamino-6-(ribosylamino)-4-(3H)-pyrimidinone 5-phosphate + Water + proton -> 5-Amino-6-(5-phosphoribosylamino)uracil + Ammonium  (cytosol)
   Genes: 632245.3.3035_2_5.peg

7. 5-amino-6-(5-phosphoribosylamino)uracil reductase, EC 1.1.1.193
   5-Amino-6-(5-phosphoribosylamino)uracil + proton + Nicotinamide adenine dinucleotide phosphate - reduced -> 5-Amino-6-(5-phosphoribitylamino)uracil + Nicotinamide adenine dinucleotide phosphate  (cytosol)
   Genes: 632245.3.3035_2_5.peg
   MetaNetX MNXR745

8. pyrimidine phosphatase, EC 3.1.3.-
   5-Amino-6-(5-phosphoribitylamino)uracil + Water -> 4-(1-D-Ribitylamino)-5-aminouracil + hydrogenphosphate  (cytosol)
   MetaNetX MNXR4352

9. GTP cyclohydrolase II, EC 3.5.4.25
   GTP + 3 Water -> 2,5-Diamino-6-hydroxy-4-(5-phosphoribosylamino)-pyrimidine + Formate + 2 proton + Diphosphate  (cytosol)
   Genes: 632245.3.3033_6.peg
   MetaNetX MNXR2835

10. diaminohydroxyphosphoribosylaminopyrimidine deaminase, EC 3.5.4.26
   2,5-Diamino-6-hydroxy-4-(5-phosphoribosylamino)-pyrimidine + Water + proton -> 5-Amino-6-(5-phosphoribosylamino)uracil + Ammonium  (cytosol)
   Genes: g.2662.peg.2571 and g.2662.peg.2571
   MetaNetX MNXR82287

11. GTP diphosphokinase, EC 2.7.6.5
   ATP + GTP -> AMP + Guanosine 3-diphosphate 5-triphosphate + proton  (cytosol)
   Genes: g.2662.peg.848 or g.2662.peg.3997
   MetaNetX MNXR69192

12. 5-Nucleotidase (dTMP), EC 3.1.3.35, 3.1.3.5, 3.1.3.89
   Water + NMN -> hydrogenphosphate + N-Ribosylnicotinamide  (cytosol)
   Genes: g.2662.peg.3391
   MetaNetX MNXR15016

Subsystem: Vitamin B2 metabolism